# Cardiolipin Biosynthesis CL(18:4(6Z,9Z,12Z,15Z)/18:0/22:6(4Z,7Z,10Z,13Z,16Z,19Z)/18:2(9Z,12Z)) (SMP0660204)

Organism: Rattus norvegicus
Category: Metabolite Pathway / Metabolic

## Description
Cardiolipin (CL) is an important component of the inner mitochondrial membrane where it constitutes about 20% of the total lipid composition. It is essential for the optimal function of numerous enzymes that are involved in mitochondrial energy metabolism (Wikipedia). Cardiolipin biosynthesis occurs mainly in the mitochondria, but there also exists an alternative synthesis route for CDP-diacylglycerol that takes place in the endoplasmic reticulum. This second route may supplement this pathway. All membrane-localized enzymes are coloured dark green in the image. First, dihydroxyacetone phosphate (or glycerone phosphate) from glycolysis is used by the cytosolic enzyme glycerol-3-phosphate dehydrogenase [NAD(+)] to synthesize sn-glycerol 3-phosphate. Second, the mitochondrial outer membrane enzyme glycerol-3-phosphate acyltransferase esterifies an acyl-group to the sn-1 position of sn-glycerol 3-phosphate to form 1-acyl-sn-glycerol 3-phosphate (lysophosphatidic acid or LPA). Third, the enzyme 1-acyl-sn-glycerol-3-phosphate acyltransferase converts LPA into phosphatidic acid (PA or 1,2-diacyl-sn-glycerol 3-phosphate) by esterifying an acyl-group to the sn-2 position of the glycerol backbone. PA is then transferred to the inner mitochondrial membrane to continue cardiolipin synthesis. Fourth, magnesium-dependent phosphatidate cytidylyltransferase catalyzes the conversion of PA into CDP-diacylglycerol. Fifth, CDP-diacylglycerol--glycerol-3-phosphate 3-phosphatidyltransferase synthesizes phosphatidylglycerophosphate (PGP). Sixth, phosphatidylglycerophosphatase and protein-tyrosine phosphatase dephosphorylates PGP to form phosphatidylglycerol (PG). Last, cardiolipin synthase catalyzes the synthesis of cardiolipin by transferring a phosphatidyl group from a second CDP-diacylglycerol to PG. It requires a divalent metal cation cofactor.

## References
PMID 15057822, PMID 22673903, PMID 15489334, PMID 15632090